A KEGG organism pathway
Organism: Isoalcanivorax pacificus (Prokaryotes > Bacteria > other Gammaproteobacteria > Isoalcanivorax) (part 3 of 7)
Projected from a reference pathway through KEGG orthologs, so not all of it need apply to this organism.

[Reaction sequence 23]
1) UDP <=> dUDP. Reaction R02018 (S7S_05865, S7S_05860), as in step 7 of reaction sequence 15.
2) dUDP <=> dUTP. Reaction R02331 (S7S_03740), as in step 8 of reaction sequence 15.
3) dUTP <=> dUMP. dUTP + H2O <=> dUMP + Diphosphate (R02100, EC 3.6.1.23). Catalysed by dUTP diphosphatase: S7S_00405.
4) dUMP <=> dTMP. dUMP + 5,10-Methylenetetrahydrofolate <=> Dihydrofolate + dTMP (R02101, EC 2.1.1.45). Catalysed by thymidylate synthase: S7S_01130.
5) dTMP <=> dTDP. ATP + dTMP <=> ADP + dTDP (R02094, EC 2.7.4.9). Catalysed by dTMP kinase: S7S_08455.
6) dTDP <=> dTTP. ATP + dTDP <=> ADP + dTTP (R02093, EC 2.7.4.6). Catalysed by nucleoside-diphosphate kinase: S7S_03740.

[Reaction sequence 24]
1) L-Glutamate <=> N-Acetyl-L-glutamate. Acetyl-CoA + L-Glutamate <=> CoA + N-Acetyl-L-glutamate (R00259, EC 2.3.1.1). Catalysed by glutamate N-acetyltransferase / amino-acid N-acetyltransferase: argJ (S7S_04865); amino-acid N-acetyltransferase: S7S_02220.
2) N-Acetyl-L-glutamate <=> N-Acetyl-L-glutamate 5-phosphate. ATP + N-Acetyl-L-glutamate <=> ADP + N-Acetyl-L-glutamate 5-phosphate (R02649, EC 2.7.2.8). Catalysed by acetylglutamate kinase: S7S_00395.
3) N-Acetyl-L-glutamate 5-phosphate <=> N-Acetyl-L-glutamate 5-semialdehyde. N-Acetyl-L-glutamate 5-semialdehyde + Orthophosphate + NADP+ <=> N-Acetyl-L-glutamate 5-phosphate + NADPH + H+ (R03443, EC 1.2.1.38). Catalysed by N-acetyl-gamma-glutamyl-phosphate reductase: S7S_02635.
4) N-Acetyl-L-glutamate 5-semialdehyde <=> N-Acetylornithine. N-Acetylornithine + 2-Oxoglutarate <=> N-Acetyl-L-glutamate 5-semialdehyde + L-Glutamate (R02283, EC 2.6.1.11). Catalysed by acetylornithine/N-succinyldiaminopimelate aminotransferase: S7S_05915.
5) N-Acetylornithine <=> L-Ornithine. N-Acetylornithine + L-Glutamate <=> L-Ornithine + N-Acetyl-L-glutamate (R02282, EC 2.3.1.35). Catalysed by glutamate N-acetyltransferase / amino-acid N-acetyltransferase: argJ.

[Reaction sequence 25]
1) IMP <=> Xanthosine 5'-phosphate. IMP + NAD+ + H2O <=> Xanthosine 5'-phosphate + NADH + H+ (R01130, EC 1.1.1.205). Catalysed by IMP dehydrogenase: S7S_03805.
2) Xanthosine 5'-phosphate <=> GMP. ATP + Xanthosine 5'-phosphate + Ammonia <=> AMP + Diphosphate + GMP (R01230, EC 6.3.5.2). Catalysed by GMP synthase (glutamine-hydrolysing): guaA (S7S_03810), S7S_11200. Alternatively: ATP + Xanthosine 5'-phosphate + L-Glutamine + H2O <=> AMP + Diphosphate + GMP + L-Glutamate (R01231, EC 6.3.5.2). Catalysed by GMP synthase (glutamine-hydrolysing): guaA, S7S_11200.
3) GMP <=> GDP. ATP + GMP <=> ADP + GDP (R00332, EC 2.7.4.8). Catalysed by guanylate kinase: S7S_00285.
4) GDP <=> GTP. ATP + GDP <=> ADP + GTP (R00330, EC 2.7.4.6). Catalysed by nucleoside-diphosphate kinase: S7S_03740.

[Reaction sequence 26]
1) UMP <=> UDP. ATP + UMP <=> ADP + UDP (R00158, EC 2.7.4.22). Catalysed by uridylate kinase: pyrH (S7S_12090).
2) UDP <=> UTP. ATP + UDP <=> ADP + UTP (R00156, EC 2.7.4.6). Catalysed by nucleoside-diphosphate kinase: S7S_03740.
3) UTP <=> CTP. ATP + UTP + Ammonia <=> ADP + Orthophosphate + CTP (R00571, EC 6.3.4.2). Catalysed by CTP synthase: pyrG (S7S_12000). Alternatively: ATP + UTP + L-Glutamine + H2O <=> ADP + Orthophosphate + CTP + L-Glutamate (R00573, EC 6.3.4.2). Catalysed by CTP synthase: pyrG.
4) CTP <=> CDP. ATP + CDP <=> ADP + CTP (R00570, EC 2.7.4.6). Catalysed by nucleoside-diphosphate kinase: S7S_03740.

[Reaction sequence 27]
1) L-Aspartate <=> 4-Phospho-L-aspartate. Reaction R00480 (S7S_11170), as in step 1 of reaction sequence 8.
2) 4-Phospho-L-aspartate <=> L-Aspartate 4-semialdehyde. Reaction R02291 (S7S_08215, S7S_08220), as in step 2 of reaction sequence 8.
3) L-Aspartate 4-semialdehyde <=> L-2,4-Diaminobutanoate. L-Glutamate + L-Aspartate 4-semialdehyde <=> 2-Oxoglutarate + L-2,4-Diaminobutanoate (R06977, EC 2.6.1.76). Catalysed by diaminobutyrate-2-oxoglutarate transaminase: S7S_15415.
4) L-2,4-Diaminobutanoate <=> N(gamma)-Acetyldiaminobutyrate. L-2,4-Diaminobutanoate + Acetyl-CoA <=> N(gamma)-Acetyldiaminobutyrate + CoA (R06978, EC 2.3.1.178). Catalysed by L-2,4-diaminobutyric acid acetyltransferase: S7S_15410.
5) N(gamma)-Acetyldiaminobutyrate <=> Ectoine. N(gamma)-Acetyldiaminobutyrate <=> H2O + Ectoine (R06979, EC 4.2.1.108). Catalysed by L-ectoine synthase: ectC (S7S_15420).

[Reaction sequence 28]
1) L-Aspartate <=> Iminoaspartate. L-Aspartate + Oxygen <=> Iminoaspartate + Hydrogen peroxide (R00481, EC 1.4.3.16). Catalysed by L-aspartate oxidase: S7S_12445.
2) Iminoaspartate <=> Quinolinate. Quinolinate + 2 H2O + Orthophosphate <=> Iminoaspartate + Glycerone phosphate (R04292, EC 2.5.1.72). Catalysed by quinolinate synthase: S7S_06390.
3) Quinolinate <=> Nicotinate D-ribonucleotide. Nicotinate D-ribonucleotide + Diphosphate + CO2 <=> Quinolinate + 5-Phospho-alpha-D-ribose 1-diphosphate (R03348, EC 2.4.2.19). Catalysed by nicotinate-nucleotide pyrophosphorylase (carboxylating): S7S_04955.
4) Nicotinate D-ribonucleotide <=> Deamino-NAD+. ATP + Nicotinate D-ribonucleotide <=> Diphosphate + Deamino-NAD+ (R03005, EC 2.7.7.18). Catalysed by nicotinate-nucleotide adenylyltransferase: S7S_13640.
5) Deamino-NAD+ <=> NAD+. ATP + Deamino-NAD+ + L-Glutamine + H2O <=> AMP + Diphosphate + NAD+ + L-Glutamate (R00257, EC 6.3.5.1). Catalysed by NAD+ synthase (glutamine-hydrolysing): S7S_03285.

[Reaction sequence 29]
1) L-Valine <=> 3-Methyl-2-oxobutanoic acid. Reaction R01214 (S7S_02245), as in step 5 of reaction sequence 6.
2) 3-Methyl-2-oxobutanoic acid <=> 2-Dehydropantoate. 5,10-Methylenetetrahydrofolate + 3-Methyl-2-oxobutanoic acid + H2O <=> Tetrahydrofolate + 2-Dehydropantoate (R01226, EC 2.1.2.11). Catalysed by 3-methyl-2-oxobutanoate hydroxymethyltransferase: S7S_15945, S7S_17140.
3) 2-Dehydropantoate <=> (R)-Pantoate. (R)-Pantoate + NADP+ <=> 2-Dehydropantoate + NADPH + H+ (R02472, EC 1.1.1.169). Catalysed by 2-dehydropantoate 2-reductase: S7S_05020, S7S_06885.
4) New starting compound: L-Aspartate <=> beta-Alanine. L-Aspartate <=> beta-Alanine + CO2 (R00489, EC 4.1.1.11). Catalysed by aspartate 1-decarboxylase: S7S_15955.
5) (R)-Pantoate + beta-Alanine <=> Pantothenate. ATP + (R)-Pantoate + beta-Alanine <=> AMP + Diphosphate + Pantothenate (R02473, EC 6.3.2.1). Catalysed by pantoate--beta-alanine ligase: S7S_15950.

[Reaction sequence 30]
1) D-Fructose 6-phosphate + D-Glyceraldehyde 3-phosphate <=> D-Erythrose 4-phosphate + D-Xylulose 5-phosphate (R01067, EC 2.2.1.1). Catalysed by transketolase: S7S_00845.
2) D-Erythrose 4-phosphate + D-Fructose 6-phosphate <=> Sedoheptulose 7-phosphate + D-Glyceraldehyde 3-phosphate. Sedoheptulose 7-phosphate + D-Glyceraldehyde 3-phosphate <=> D-Erythrose 4-phosphate + D-Fructose 6-phosphate (R08575, EC 2.2.1.2). Catalysed by transaldolase: S7S_07895.
3) Sedoheptulose 7-phosphate + D-Glyceraldehyde 3-phosphate <=> D-Ribose 5-phosphate + D-Xylulose 5-phosphate (R01641, EC 2.2.1.1). Catalysed by transketolase: S7S_00845.
4) D-Xylulose 5-phosphate <=> D-Ribulose 5-phosphate. D-Ribulose 5-phosphate <=> D-Xylulose 5-phosphate (R01529, EC 5.1.3.1). Catalysed by ribulose-phosphate 3-epimerase: S7S_14895.
5) D-Ribulose 5-phosphate <=> D-Ribose 5-phosphate. D-Ribose 5-phosphate <=> D-Ribulose 5-phosphate (R01056, EC 5.3.1.6). Catalysed by ribose 5-phosphate isomerase A: S7S_00925.

[Reaction sequence 31]
1) Pantothenate <=> D-4'-Phosphopantothenate. ATP + Pantothenate <=> ADP + D-4'-Phosphopantothenate (R03018, EC 2.7.1.33). Catalysed by type III pantothenate kinase: S7S_02760.
2) D-4'-Phosphopantothenate <=> (R)-4'-Phosphopantothenoyl-L-cysteine. CTP + D-4'-Phosphopantothenate + L-Cysteine <=> CMP + Diphosphate + (R)-4'-Phosphopantothenoyl-L-cysteine (R04231, EC 6.3.2.5). Catalysed by phosphopantothenoylcysteine decarboxylase / phosphopantothenate---cysteine ligase: S7S_00410.
3) (R)-4'-Phosphopantothenoyl-L-cysteine <=> Pantetheine 4'-phosphate. (R)-4'-Phosphopantothenoyl-L-cysteine <=> Pantetheine 4'-phosphate + CO2 (R03269, EC 4.1.1.36). Catalysed by phosphopantothenoylcysteine decarboxylase / phosphopantothenate---cysteine ligase: S7S_00410.
4) Pantetheine 4'-phosphate <=> Dephospho-CoA. ATP + Pantetheine 4'-phosphate <=> Diphosphate + Dephospho-CoA (R03035, EC 2.7.7.3). Catalysed by pantetheine-phosphate adenylyltransferase: S7S_00540.
5) Dephospho-CoA <=> CoA. ATP + Dephospho-CoA <=> ADP + CoA (R00130, EC 2.7.1.24). Catalysed by dephospho-CoA kinase: S7S_04880.

[Reaction sequence 32]
1) Pimeloyl-[acyl-carrier protein] <=> 8-Amino-7-oxononanoate. Pimeloyl-[acyl-carrier protein] + L-Alanine <=> 8-Amino-7-oxononanoate + Acyl-carrier protein + CO2 (R10124, EC 2.3.1.47). Catalysed by 8-amino-7-oxononanoate synthase: S7S_01795.
2) New starting compound: Pimeloyl-CoA <=> 8-Amino-7-oxononanoate. Pimeloyl-CoA + L-Alanine <=> 8-Amino-7-oxononanoate + CoA + CO2 (R03210, EC 2.3.1.47). Catalysed by 8-amino-7-oxononanoate synthase: S7S_01795.
3) 8-Amino-7-oxononanoate <=> 7,8-Diaminononanoate. S-Adenosyl-L-methionine + 8-Amino-7-oxononanoate <=> S-Adenosyl-4-methylthio-2-oxobutanoate + 7,8-Diaminononanoate (R03231, EC 2.6.1.62). Catalysed by adenosylmethionine---8-amino-7-oxononanoate aminotransferase: S7S_17860.
4) 7,8-Diaminononanoate <=> Dethiobiotin. ATP + 7,8-Diaminononanoate + CO2 <=> ADP + Orthophosphate + Dethiobiotin (R03182, EC 6.3.3.3). Catalysed by dethiobiotin synthetase: S7S_01810.
5) Dethiobiotin <=> Biotin. Dethiobiotin + Sulfur donor + 2 S-Adenosyl-L-methionine + 2 e- + 2 H+ <=> Biotin + 2 L-Methionine + 2 5'-Deoxyadenosine (R01078, EC 2.8.1.6). Catalysed by biotin synthase: S7S_01790.

[Reaction sequence 33]
1) GTP <=> (8S)-3',8-Cyclo-7,8-dihydroguanosine 5'-triphosphate. GTP + S-Adenosyl-L-methionine + Reduced acceptor <=> (8S)-3',8-Cyclo-7,8-dihydroguanosine 5'-triphosphate + 5'-Deoxyadenosine + L-Methionine + Acceptor (R09394, EC 4.1.99.22). Catalysed by GTP 3',8-cyclase: S7S_01990.
2) (8S)-3',8-Cyclo-7,8-dihydroguanosine 5'-triphosphate <=> Precursor Z. (8S)-3',8-Cyclo-7,8-dihydroguanosine 5'-triphosphate + H2O <=> Precursor Z + Diphosphate (R11372, EC 4.6.1.17). Catalysed by cyclic pyranopterin monophosphate synthase: S7S_08910.
3) Precursor Z <=> Molybdopterin. Precursor Z + 2 Thiocarboxy-[sulfur-carrier protein] <=> Molybdopterin + 2 Sulfur-carrier protein (R09395, EC 2.8.1.12). Catalysed by molybdopterin synthase catalytic subunit: moaE (S7S_08920).
4) Molybdopterin <=> Adenylated molybdopterin. ATP + Molybdopterin <=> Diphosphate + Adenylated molybdopterin (R09726, EC 2.7.7.75). Catalysed by molybdopterin adenylyltransferase: S7S_16855.
5) Adenylated molybdopterin <=> Molybdoenzyme molybdenum cofactor. Adenylated molybdopterin + Molybdate <=> Molybdoenzyme molybdenum cofactor + AMP + H2O (R09735, EC 2.10.1.1). Catalysed by molybdopterin molybdotransferase: S7S_16850.

[Reaction sequence 34]
1) IMP <=> N6-(1,2-Dicarboxyethyl)-AMP. GTP + IMP + L-Aspartate <=> GDP + Orthophosphate + N6-(1,2-Dicarboxyethyl)-AMP (R01135, EC 6.3.4.4). Catalysed by adenylosuccinate synthase: S7S_15720.
2) N6-(1,2-Dicarboxyethyl)-AMP <=> AMP. N6-(1,2-Dicarboxyethyl)-AMP <=> Fumarate + AMP (R01083, EC 4.3.2.2). Catalysed by adenylosuccinate lyase: S7S_08890.
3) AMP <=> ADP. ATP + AMP <=> 2 ADP (R00127, EC 2.7.4.3). Catalysed by adenylate kinase: adk (S7S_12285).
4) ADP <=> ATP. ATP + NDP <=> ADP + Nucleoside triphosphate (R00331, EC 2.7.4.6). Catalysed by nucleoside-diphosphate kinase: S7S_03740.

[Reaction sequence 35]
1) D-Ribulose 5-phosphate <=> D-Arabinose 5-phosphate. D-Arabinose 5-phosphate <=> D-Ribulose 5-phosphate (R01530, EC 5.3.1.13). Catalysed by arabinose-5-phosphate isomerase: S7S_04575.
2) D-Arabinose 5-phosphate <=> 3-Deoxy-D-manno-octulosonate 8-phosphate. 3-Deoxy-D-manno-octulosonate 8-phosphate + Orthophosphate <=> Phosphoenolpyruvate + D-Arabinose 5-phosphate + H2O (R03254, EC 2.5.1.55). Catalysed by 2-dehydro-3-deoxyphosphooctonate aldolase (KDO 8-P synthase): S7S_11995.
3) 3-Deoxy-D-manno-octulosonate 8-phosphate <=> 3-Deoxy-D-manno-octulosonate. 3-Deoxy-D-manno-octulosonate 8-phosphate + H2O <=> 3-Deoxy-D-manno-octulosonate + Orthophosphate (R03350, EC 3.1.3.45). Catalysed by 3-deoxy-D-manno-octulosonate 8-phosphate phosphatase (KDO 8-P phosphatase): S7S_04570.
4) 3-Deoxy-D-manno-octulosonate <=> CMP-3-deoxy-D-manno-octulosonate. CTP + 3-Deoxy-D-manno-octulosonate <=> Diphosphate + CMP-3-deoxy-D-manno-octulosonate (R03351, EC 2.7.7.38). Catalysed by 3-deoxy-manno-octulosonate cytidylyltransferase (CMP-KDO synthetase): S7S_09970.

[Reaction sequence 36]
1) Sulfate <=> Adenylyl sulfate. ATP + Sulfate <=> Diphosphate + Adenylyl sulfate (R00529, EC 2.7.7.4). Catalysed by sulfate adenylyltransferase subunit 1: S7S_10415; sulfate adenylyltransferase subunit 2: S7S_10420.
2) Adenylyl sulfate <=> 3'-Phosphoadenylyl sulfate. ATP + Adenylyl sulfate <=> ADP + 3'-Phosphoadenylyl sulfate (R00509, EC 2.7.1.25). Catalysed by adenylylsulfate kinase: S7S_10475.
3) 3'-Phosphoadenylyl sulfate <=> Sulfite. Thioredoxin + 3'-Phosphoadenylyl sulfate <=> Thioredoxin disulfide + Sulfite + Adenosine 3',5'-bisphosphate (R02021, EC 1.8.4.8). Catalysed by phosphoadenosine phosphosulfate reductase: S7S_09620.
4) Sulfite <=> Hydrogen sulfide. Hydrogen sulfide + 3 NADP+ + 3 H2O <=> Sulfite + 3 NADPH + 3 H+ (R00858, EC 1.8.1.2). Catalysed by sulfite reductase (NADPH) flavoprotein alpha-component: S7S_05965; sulfite reductase (NADPH) hemoprotein beta-component: S7S_09770.

[Reaction sequence 37]
1) Glycine + Lipoylprotein <=> [Protein]-S8-aminomethyldihydrolipoyllysine + CO2 (R03425, EC 1.4.4.2). Catalysed by glycine cleavage system P protein (glycine dehydrogenase) subunit 1: S7S_01030; glycine cleavage system P protein (glycine dehydrogenase) subunit 2: S7S_01035.
2) [Protein]-S8-aminomethyldihydrolipoyllysine + Tetrahydrofolate <=> Dihydrolipoylprotein + 5,10-Methylenetetrahydrofolate + Ammonia (R04125, EC 2.1.2.10). Catalysed by glycine cleavage system T protein (aminomethyltransferase): S7S_01020.
3) Dihydrolipoylprotein <=> Lipoylprotein. Dihydrolipoylprotein + NAD+ <=> Lipoylprotein + NADH + H+ (R03815, EC 1.8.1.4). Catalysed by dihydrolipoyl dehydrogenase: S7S_08010.
4) From the substrate of step 2: Glycine + Tetrahydrofolate <=> Ammonia + 5,10-Methylenetetrahydrofolate. Glycine + Tetrahydrofolate + NAD+ <=> 5,10-Methylenetetrahydrofolate + Ammonia + CO2 + NADH + H+ (R01221, EC 1.4.1.27). Catalysed by glycine cleavage system P protein (glycine dehydrogenase) subunit 1: S7S_01030; glycine cleavage system P protein (glycine dehydrogenase) subunit 2: S7S_01035; dihydrolipoyl dehydrogenase: S7S_08010; glycine cleavage system T protein (aminomethyltransferase): S7S_01020; glycine cleavage system H protein: S7S_01025.

[Reaction sequence 38]
1) 3-Methyl-2-oxobutanoic acid + Acetyl-CoA <=> alpha-Isopropylmalate. alpha-Isopropylmalate + CoA <=> Acetyl-CoA + 3-Methyl-2-oxobutanoic acid + H2O (R01213, EC 2.3.3.13). Catalysed by 2-isopropylmalate synthase: S7S_01930.
2) alpha-Isopropylmalate => (2R,3S)-3-Isopropylmalate. alpha-Isopropylmalate <=> 2-Isopropylmaleate + H2O (R03968, EC 4.2.1.33). Catalysed by 3-isopropylmalate/(R)-2-methylmalate dehydratase large subunit: S7S_08200; 3-isopropylmalate/(R)-2-methylmalate dehydratase small subunit: leuD (S7S_08205). Then: (2R,3S)-3-Isopropylmalate <=> 2-Isopropylmaleate + H2O (R04001, EC 4.2.1.33). Catalysed by 3-isopropylmalate/(R)-2-methylmalate dehydratase large subunit: S7S_08200; 3-isopropylmalate/(R)-2-methylmalate dehydratase small subunit: leuD.
3) (2R,3S)-3-Isopropylmalate <=> 4-Methyl-2-oxopentanoate. (2R,3S)-3-Isopropylmalate + NAD+ <=> (2S)-2-Isopropyl-3-oxosuccinate + NADH + H+ (R04426, EC 1.1.1.85). Catalysed by 3-isopropylmalate dehydrogenase: S7S_08210. Then: 4-Methyl-2-oxopentanoate + CO2 <=> (2S)-2-Isopropyl-3-oxosuccinate (R01652). Non-enzymatic.

[Reaction sequence 39 (genes listed for only part of it)]
1) Acetyl-CoA <=> Malonyl-CoA. ATP + Acetyl-CoA + HCO3- <=> ADP + Orthophosphate + Malonyl-CoA (R00742, EC 6.4.1.2). Catalysed by acetyl-CoA carboxylase, biotin carboxylase subunit: S7S_13935; acetyl-CoA carboxylase carboxyl transferase subunit alpha: S7S_12010; acetyl-CoA carboxylase carboxyl transferase subunit beta: S7S_08250; acetyl-CoA carboxylase biotin carboxyl carrier protein: S7S_13930.
2) Malonyl-CoA <=> Malonyl-[acyl-carrier protein]. Malonyl-CoA + Acyl-carrier protein <=> CoA + Malonyl-[acyl-carrier protein] (R01626, EC 2.3.1.39). Catalysed by [acyl-carrier-protein] S-malonyltransferase: S7S_08425.
3) From the substrate of step 1: Acetyl-CoA <=> Acetyl-[acyl-carrier protein]. Reaction R01624. No gene is listed for this step.
4) Acetyl-[acyl-carrier protein] + Malonyl-[acyl-carrier protein] <=> Acetoacetyl-[acp]. Reaction R04355 (S7S_12315, S7S_08440), as in step 1 of reaction sequence 1.
Alternative to steps 3-4: Acetyl-CoA + Malonyl-[acyl-carrier protein] <=> Acetoacetyl-[acp]. Acetyl-CoA + Malonyl-[acyl-carrier protein] <=> Acetoacetyl-[acp] + CoA + CO2 (R10707, EC 2.3.1.180). Catalysed by acetoacetyl-[acyl-carrier protein] synthase: S7S_05465.

[Reaction sequence 40]
1) Octanoyl-[acp] <=> [Lipoyl-carrier protein E2]-N6-octanoyl-L-lysine. Octanoyl-[acp] + Lipoyl-carrier protein E2 <=> [Lipoyl-carrier protein E2]-N6-octanoyl-L-lysine + Acyl-carrier protein (R12427, EC 2.3.1.181). Catalysed by lipoyl(octanoyl) transferase: S7S_13690.
2) [Lipoyl-carrier protein E2]-N6-octanoyl-L-lysine <=> Enzyme N6-(dihydrolipoyl)lysine. [Lipoyl-carrier protein E2]-N6-octanoyl-L-lysine + [Fe-S] cluster scaffold protein carrying a [4Fe-4S]2+ cluster + 2 S-Adenosyl-L-methionine + 2 Reduced [2Fe-2S] ferredoxin + 8 H+ <=> Enzyme N6-(dihydrolipoyl)lysine + [Fe-S] cluster scaffold protein + 2 Hydrogen sulfide + 4 Fe2+ + 2 L-Methionine + 2 5'-Deoxyadenosine + 2 Oxidized [2Fe-2S] ferredoxin (R12423, EC 2.8.1.8). Catalysed by lipoyl synthase: S7S_13695.
3) From the substrate of step 1: Octanoyl-[acp] <=> [Glycine cleavage system H]-N6-octanoyl-L-lysine. Octanoyl-[acp] + Glycine cleavage system H <=> [Glycine cleavage system H]-N6-octanoyl-L-lysine + Acyl-carrier protein (R12428, EC 2.3.1.181). Catalysed by lipoyl(octanoyl) transferase: S7S_13690.
4) [Glycine cleavage system H]-N6-octanoyl-L-lysine <=> Dihydrolipoylprotein. [Glycine cleavage system H]-N6-octanoyl-L-lysine + [Fe-S] cluster scaffold protein carrying a [4Fe-4S]2+ cluster + 2 S-Adenosyl-L-methionine + 2 Reduced [2Fe-2S] ferredoxin + 8 H+ <=> Dihydrolipoylprotein + [Fe-S] cluster scaffold protein + 2 Hydrogen sulfide + 4 Fe2+ + 2 L-Methionine + 2 5'-Deoxyadenosine + 2 Oxidized [2Fe-2S] ferredoxin (R12424, EC 2.8.1.8). Catalysed by lipoyl synthase: S7S_13695.

[Reaction sequence 41]
1) UDP-N-acetyl-alpha-D-glucosamine <=> UDP-2-acetamido-2,6-dideoxy-beta-L-arabino-hexos-4-ulose. UDP-N-acetyl-alpha-D-glucosamine <=> UDP-2-acetamido-2,6-dideoxy-beta-L-arabino-hexos-4-ulose + H2O (R09697, EC 4.2.1.115). Catalysed by UDP-N-acetylglucosamine 4,6-dehydratase: S7S_10535.
2) UDP-2-acetamido-2,6-dideoxy-beta-L-arabino-hexos-4-ulose <=> UDP-2-acetamido-2,6-dideoxy-beta-L-lyxo-4-hexulose (R12553, EC 1.1.1.367). Catalysed by UDP-2-acetamido-2,6-beta-L-arabino-hexul-4-ose reductase: S7S_10530.
3) UDP-2-acetamido-2,6-dideoxy-beta-L-lyxo-4-hexulose <=> UDP-2-acetamido-2,6-dideoxy-beta-L-talose. UDP-2-acetamido-2,6-dideoxy-beta-L-lyxo-4-hexulose + NADPH + H+ <=> UDP-2-acetamido-2,6-dideoxy-beta-L-talose + NADP+ (R12552, EC 1.1.1.367). Catalysed by UDP-2-acetamido-2,6-beta-L-arabino-hexul-4-ose reductase: S7S_10530.
4) UDP-2-acetamido-2,6-dideoxy-beta-L-talose <=> UDP-N-acetyl-beta-L-fucosamine (R10676, EC 5.1.3.28). Catalysed by UDP-N-acetyl-L-fucosamine synthase: S7S_10525.

[Reaction sequence 42]
1) 1,6-Anhydro-N-acetyl-beta-muramate <=> N-Acetylmuramic acid 6-phosphate. ATP + 1,6-Anhydro-N-acetyl-beta-muramate + H2O <=> ADP + N-Acetylmuramic acid 6-phosphate (R12755, EC 2.7.1.170). Catalysed by anhydro-N-acetylmuramic acid kinase: anmK (S7S_02665).
2) N-Acetylmuramic acid 6-phosphate <=> N-Acetylmuramate. N-Acetylmuramic acid 6-phosphate + H2O <=> N-Acetylmuramate + Orthophosphate (R11785, EC 3.1.3.105). Catalysed by N-acetyl-D-muramate 6-phosphate phosphatase: S7S_10755.
3) N-Acetylmuramate <=> N-Acetylmuramic acid alpha-1-phosphate. N-Acetylmuramate + ATP <=> N-Acetylmuramic acid alpha-1-phosphate + ADP (R11024, EC 2.7.1.221). Catalysed by N-acetylmuramate 1-kinase: S7S_14905.
4) N-Acetylmuramic acid alpha-1-phosphate <=> UDP-N-acetylmuramate. N-Acetylmuramic acid alpha-1-phosphate + UTP <=> UDP-N-acetylmuramate + Diphosphate (R11025, EC 2.7.7.99). Catalysed by N-acetyl-alpha-D-muramate 1-phosphate uridylyltransferase: S7S_14900.

[Reaction sequence 43]
1) 3-Phospho-D-glycerate <=> 3-Phosphonooxypyruvate. 3-Phospho-D-glycerate + NAD+ <=> 3-Phosphonooxypyruvate + NADH + H+ (R01513, EC 1.1.1.95). Catalysed by D-3-phosphoglycerate dehydrogenase / 2-oxoglutarate reductase: S7S_00905, S7S_06450.
2) 3-Phosphonooxypyruvate <=> O-Phospho-L-serine. O-Phospho-L-serine + 2-Oxoglutarate <=> 3-Phosphonooxypyruvate + L-Glutamate (R04173, EC 2.6.1.52). Catalysed by phosphoserine aminotransferase: S7S_10735.
3) O-Phospho-L-serine <=> L-Serine. O-Phospho-L-serine + H2O <=> L-Serine + Orthophosphate (R00582, EC 3.1.3.3). Catalysed by phosphoserine phosphatase: S7S_15845; phosphoserine / homoserine phosphotransferase: thrH.

[Reaction sequence 44]
1) L-Glutamate <=> L-Glutamyl 5-phosphate. ATP + L-Glutamate <=> ADP + L-Glutamyl 5-phosphate (R00239, EC 2.7.2.11). Catalysed by glutamate 5-kinase: S7S_03185.
2) L-Glutamyl 5-phosphate <=> L-Glutamate 5-semialdehyde. L-Glutamate 5-semialdehyde + Orthophosphate + NADP+ <=> L-Glutamyl 5-phosphate + NADPH + H+ (R03313, EC 1.2.1.41). Catalysed by glutamate-5-semialdehyde dehydrogenase: S7S_13635.
3) L-Glutamate 5-semialdehyde <=> (S)-1-Pyrroline-5-carboxylate. L-Glutamate 5-semialdehyde <=> (S)-1-Pyrroline-5-carboxylate + H2O (R03314). Non-enzymatic.
4) (S)-1-Pyrroline-5-carboxylate <=> L-Proline. L-Proline + NADP+ <=> (S)-1-Pyrroline-5-carboxylate + NADPH + H+ (R01251, EC 1.5.1.2). Catalysed by pyrroline-5-carboxylate reductase: S7S_18060.

[Reaction sequence 45]
1) Phosphatidate <=> CDP-diacylglycerol. CTP + Phosphatidate <=> Diphosphate + CDP-diacylglycerol (R01799, EC 2.7.7.41). Catalysed by phosphatidate cytidylyltransferase: S7S_12075.
2) CDP-diacylglycerol <=> Phosphatidylserine. CDP-diacylglycerol + L-Serine <=> CMP + Phosphatidylserine (R01800, EC 2.7.8.8). Catalysed by CDP-diacylglycerol---serine O-phosphatidyltransferase: S7S_03470.
3) Phosphatidylserine <=> Phosphatidylethanolamine. Phosphatidylserine <=> Phosphatidylethanolamine + CO2 (R02055, EC 4.1.1.65). Catalysed by phosphatidylserine decarboxylase: S7S_15830.

[Reaction sequence 46]
1) Carbamoyl phosphate + L-Ornithine <=> L-Citrulline. Carbamoyl phosphate + L-Ornithine <=> Orthophosphate + L-Citrulline (R01398, EC 2.1.3.3). Catalysed by ornithine carbamoyltransferase: S7S_05910.
2) L-Citrulline + L-Aspartate <=> N-(L-Arginino)succinate. ATP + L-Citrulline + L-Aspartate <=> AMP + Diphosphate + N-(L-Arginino)succinate (R01954, EC 6.3.4.5). Catalysed by argininosuccinate synthase: S7S_11935.
3) N-(L-Arginino)succinate <=> L-Arginine + Fumarate. N-(L-Arginino)succinate <=> Fumarate + L-Arginine (R01086, EC 4.3.2.1). Catalysed by argininosuccinate lyase: S7S_01280.

[Reaction sequence 47]
1) L-Glutamate <=> gamma-L-Glutamyl-L-cysteine. ATP + L-Glutamate + L-Cysteine <=> ADP + Orthophosphate + gamma-L-Glutamyl-L-cysteine (R00894, EC 6.3.2.2). Catalysed by glutamate---cysteine ligase: S7S_02110.
2) gamma-L-Glutamyl-L-cysteine <=> Glutathione. ATP + gamma-L-Glutamyl-L-cysteine + Glycine <=> ADP + Orthophosphate + Glutathione (R00497, EC 6.3.2.3). Catalysed by glutathione synthase: S7S_17950.

[Reaction sequence 48 (genes listed for only part of it)]
1) Catechol <=> 2-Hydroxymuconate semialdehyde. Reaction R00816. No gene is listed for this step.
2) 2-Hydroxymuconate semialdehyde <=> 2-Hydroxymuconate. 2-Hydroxymuconate semialdehyde + NAD+ + H2O <=> 2-Hydroxymuconate + NADH + H+ (R02762, EC 1.2.1.85). Catalysed by aminomuconate-semialdehyde/2-hydroxymuconate-6-semialdehyde dehydrogenase: S7S_06985.
3) 2-Hydroxymuconate <=> gamma-Oxalocrotonate (R03966, EC 5.3.2.6). Catalysed by 4-oxalocrotonate tautomerase: S7S_07010, S7S_13280.
4) gamma-Oxalocrotonate <=> 2-Hydroxy-2,4-pentadienoate. gamma-Oxalocrotonate <=> 2-Hydroxy-2,4-pentadienoate + CO2 (R02602, EC 4.1.1.77). Catalysed by 2-oxo-3-hexenedioate decarboxylase: S7S_07005.
Alternative to steps 2-4: 2-Hydroxymuconate semialdehyde <=> 2-Hydroxy-2,4-pentadienoate. 2-Hydroxy-2,4-pentadienoate + Formate <=> 2-Hydroxymuconate semialdehyde + H2O (R02604, EC 3.7.1.9). Catalysed by 2-hydroxymuconate-semialdehyde hydrolase: S7S_13285.
5) 2-Hydroxy-2,4-pentadienoate <=> 4-Hydroxy-2-oxopentanoate. 2-Hydroxy-2,4-pentadienoate + H2O <=> 4-Hydroxy-2-oxopentanoate (R02601, EC 4.2.1.80). Catalysed by 2-oxopent-4-enoate/cis-2-oxohex-4-enoate hydratase: S7S_06990.
6) 4-Hydroxy-2-oxopentanoate <=> Pyruvate + Acetaldehyde. Acetaldehyde + Pyruvate <=> 4-Hydroxy-2-oxopentanoate (R00750, EC 4.1.3.39). Catalysed by 4-hydroxy 2-oxovalerate aldolase: S7S_07000, S7S_13275.
7) Acetaldehyde <=> Acetyl-CoA. Acetaldehyde + CoA + NAD+ <=> Acetyl-CoA + NADH + H+ (R00228, EC 1.2.1.10). Catalysed by acetaldehyde dehydrogenase: S7S_06995, S7S_13270.
8) New starting compound: 4-Methylcatechol <=> 2-Hydroxy-5-methyl-cis,cis-muconic semialdehyde. Reaction R05295. No gene is listed for this step.
9) 2-Hydroxy-5-methyl-cis,cis-muconic semialdehyde <=> 2-Hydroxy-5-methyl-cis,cis-muconate. 2-Hydroxy-5-methyl-cis,cis-muconic semialdehyde + NAD+ + H2O <=> 2-Hydroxy-5-methyl-cis,cis-muconate + NADH + H+ (R05353, EC 1.2.1.85). Catalysed by aminomuconate-semialdehyde/2-hydroxymuconate-6-semialdehyde dehydrogenase: S7S_06985.
10) 2-Hydroxy-5-methyl-cis,cis-muconate <=> 2-Oxo-5-methyl-cis-muconate (R05389, EC 5.3.2.6). Catalysed by 4-oxalocrotonate tautomerase: S7S_07010, S7S_13280.
11) 2-Oxo-5-methyl-cis-muconate <=> 2-Hydroxy-cis-hex-2,4-dienoate. 2-Oxo-5-methyl-cis-muconate <=> 2-Hydroxy-cis-hex-2,4-dienoate + CO2 (R05374, EC 4.1.1.77). Catalysed by 2-oxo-3-hexenedioate decarboxylase: S7S_07005.
Alternative to steps 9-11: 2-Hydroxy-5-methyl-cis,cis-muconic semialdehyde <=> 2-Hydroxy-cis-hex-2,4-dienoate. 2-Hydroxy-5-methyl-cis,cis-muconic semialdehyde + H2O <=> Formate + 2-Hydroxy-cis-hex-2,4-dienoate (R05865, EC 3.7.1.9). Catalysed by 2-hydroxymuconate-semialdehyde hydrolase: S7S_13285.
12) 2-Hydroxy-cis-hex-2,4-dienoate <=> 4-Hydroxy-2-oxohexanoic acid. 2-Hydroxy-cis-hex-2,4-dienoate + H2O <=> 4-Hydroxy-2-oxohexanoic acid (R05864, EC 4.2.1.132). Catalysed by 2-oxopent-4-enoate/cis-2-oxohex-4-enoate hydratase: S7S_06990.
13) 4-Hydroxy-2-oxohexanoic acid <=> Pyruvate + Propanal. Reaction R05298. No gene is listed for this step.
14) Propanal <=> Propanoyl-CoA. Reaction R09097. No gene is listed for this step.

[Reaction sequence 49 (genes listed for only part of it)]
1) CO2 + D-Ribulose 1,5-bisphosphate <=> 3-Phospho-D-glycerate. Reaction R00024. No gene is listed for this step.
2) 3-Phospho-D-glycerate <=> 3-Phospho-D-glyceroyl phosphate. Reaction R01512 (S7S_00855), as in step 3 of reaction sequence 21.
3) 3-Phospho-D-glyceroyl phosphate <=> D-Glyceraldehyde 3-phosphate. Reaction R01061 (S7S_00850, S7S_10100), as in step 2 of reaction sequence 21.
4) D-Glyceraldehyde 3-phosphate <=> Glycerone phosphate. Reaction R01015 (S7S_16510), as in step 1 of reaction sequence 21.
5) D-Glyceraldehyde 3-phosphate + Glycerone phosphate <=> D-Fructose 1,6-bisphosphate. D-Fructose 1,6-bisphosphate <=> Glycerone phosphate + D-Glyceraldehyde 3-phosphate (R01068, EC 4.1.2.13). Catalysed by fructose-bisphosphate aldolase, class II: S7S_00860.
6) D-Fructose 1,6-bisphosphate <=> D-Fructose 6-phosphate. Reaction R00762. No gene is listed for this step.
7) D-Fructose 6-phosphate + D-Glyceraldehyde 3-phosphate <=> D-Erythrose 4-phosphate + D-Xylulose 5-phosphate. Reaction R01067 (S7S_00845), as in step 1 of reaction sequence 30.
8) D-Erythrose 4-phosphate + Glycerone phosphate <=> Sedoheptulose 1,7-bisphosphate. Sedoheptulose 1,7-bisphosphate <=> Glycerone phosphate + D-Erythrose 4-phosphate (R01829, EC 4.1.2.13). Catalysed by fructose-bisphosphate aldolase, class II: S7S_00860.
9) From the product of step 7: D-Erythrose 4-phosphate + D-Fructose 6-phosphate <=> Sedoheptulose 7-phosphate + D-Glyceraldehyde 3-phosphate. Reaction R08575 (S7S_07895), as in step 2 of reaction sequence 30.
10) From the product of step 8: Sedoheptulose 1,7-bisphosphate <=> Sedoheptulose 7-phosphate. Reaction R01845. No gene is listed for this step.
11) Sedoheptulose 7-phosphate + D-Glyceraldehyde 3-phosphate <=> D-Ribose 5-phosphate + D-Xylulose 5-phosphate. Reaction R01641 (S7S_00845), as in step 3 of reaction sequence 30.
12) D-Ribose 5-phosphate <=> D-Ribulose 5-phosphate. Reaction R01056 (S7S_00925), as in step 5 of reaction sequence 30.
13) From the product of step 11: D-Xylulose 5-phosphate <=> D-Ribulose 5-phosphate. Reaction R01529 (S7S_14895), as in step 4 of reaction sequence 30.
14) D-Ribulose 5-phosphate <=> D-Ribulose 1,5-bisphosphate. Reaction R01523. No gene is listed for this step.

[Reaction sequence 50]
1) UDP-N-acetyl-alpha-D-glucosamine <=> UDP-3-O-(3-hydroxytetradecanoyl)-N-acetylglucosamine. (3R)-3-Hydroxytetradecanoyl-[acyl-carrier protein] + UDP-N-acetyl-alpha-D-glucosamine <=> Acyl-carrier protein + UDP-3-O-(3-hydroxytetradecanoyl)-N-acetylglucosamine (R04567, EC 2.3.1.129). Catalysed by UDP-N-acetylglucosamine acyltransferase: S7S_12040.
2) UDP-3-O-(3-hydroxytetradecanoyl)-N-acetylglucosamine <=> UDP-3-O-(3-hydroxytetradecanoyl)-D-glucosamine. UDP-3-O-(3-hydroxytetradecanoyl)-N-acetylglucosamine + H2O <=> UDP-3-O-(3-hydroxytetradecanoyl)-D-glucosamine + Acetate (R04587, EC 3.5.1.108). Catalysed by UDP-3-O-[3-hydroxymyristoyl] N-acetylglucosamine deacetylase: lpxC (S7S_04845).
3) UDP-3-O-(3-hydroxytetradecanoyl)-D-glucosamine <=> UDP-2,3-bis(3-hydroxytetradecanoyl)glucosamine. UDP-3-O-(3-hydroxytetradecanoyl)-D-glucosamine + (3R)-3-Hydroxytetradecanoyl-[acyl-carrier protein] <=> UDP-2,3-bis(3-hydroxytetradecanoyl)glucosamine + Acyl-carrier protein (R04550, EC 2.3.1.191). Catalysed by UDP-3-O-[3-hydroxymyristoyl] glucosamine N-acyltransferase: S7S_12050.
4) UDP-2,3-bis(3-hydroxytetradecanoyl)glucosamine <=> Lipid X. UDP-2,3-bis(3-hydroxytetradecanoyl)glucosamine + H2O <=> UMP + Lipid X (R04549, EC 3.6.1.54). Catalysed by UDP-2,3-diacylglucosamine hydrolase: S7S_09915.
5) UDP-2,3-bis(3-hydroxytetradecanoyl)glucosamine + Lipid X <=> Lipid A disaccharide. UDP-2,3-bis(3-hydroxytetradecanoyl)glucosamine + Lipid X <=> UDP + Lipid A disaccharide (R04606, EC 2.4.1.182). Catalysed by lipid-A-disaccharide synthase: S7S_12035.
6) Lipid A disaccharide <=> 2,3,2'3'-Tetrakis(3-hydroxytetradecanoyl)-D-glucosaminyl-1,6-beta-D-glucosamine 1,4'-bisphosphate. ATP + Lipid A disaccharide <=> ADP + 2,3,2'3'-Tetrakis(3-hydroxytetradecanoyl)-D-glucosaminyl-1,6-beta-D-glucosamine 1,4'-bisphosphate (R04657, EC 2.7.1.130). Catalysed by tetraacyldisaccharide 4'-kinase: S7S_09975.
7) 2,3,2'3'-Tetrakis(3-hydroxytetradecanoyl)-D-glucosaminyl-1,6-beta-D-glucosamine 1,4'-bisphosphate <=> 3-Deoxy-D-manno-octulosonyl-lipid IV(A). 2,3,2'3'-Tetrakis(3-hydroxytetradecanoyl)-D-glucosaminyl-1,6-beta-D-glucosamine 1,4'-bisphosphate + CMP-3-deoxy-D-manno-octulosonate <=> 3-Deoxy-D-manno-octulosonyl-lipid IV(A) + CMP (R04658, EC 2.4.99.12). Catalysed by 3-deoxy-D-manno-octulosonic-acid transferase: S7S_02330.

The pathway described above: Metabolic pathways - Isoalcanivorax pacificus
KEGG pathway apac01100
